Pathway: 2-Oxocarboxylic acid metabolism - Paracoccus versutus
KEGG pathway pver01210
Organism: Paracoccus versutus (Prokaryotes > Bacteria > Alphaproteobacteria > Paracoccus)
Derived from the reference map by orthology, which does not show that the pathway is active here.
Class: Pathway map

[Valine/isoleucine biosynthesis, pyruvate => valine / 2-oxobutanoate => isoleucine (module M00019, complete in this genome)]
(1) Pyruvate => (S)-2-Acetolactate. (S)-2-Acetolactate + CO2 <=> 2 Pyruvate (R00226, EC 2.2.1.6). Catalysed by acetolactate synthase I/II/III large subunit: E3U25_00710, E3U25_11135, E3U25_22645, E3U25_23210; acetolactate synthase I/III small subunit: ilvN (E3U25_23205).
(2) (S)-2-Acetolactate <=> 3-Hydroxy-3-methyl-2-oxobutanoic acid (R05071, EC 1.1.1.86). Catalysed by ketol-acid reductoisomerase: ilvC (E3U25_13535).
(3) 3-Hydroxy-3-methyl-2-oxobutanoic acid => (R)-2,3-Dihydroxy-3-methylbutanoate. (R)-2,3-Dihydroxy-3-methylbutanoate + NADP+ <=> 3-Hydroxy-3-methyl-2-oxobutanoic acid + NADPH + H+ (R04440, EC 1.1.1.86). Catalysed by ketol-acid reductoisomerase: ilvC.
- Alternative to steps 2-3: (S)-2-Acetolactate => (R)-2,3-Dihydroxy-3-methylbutanoate. (R)-2,3-Dihydroxy-3-methylbutanoate + NADP+ <=> (S)-2-Acetolactate + NADPH + H+ (R04439, EC 1.1.1.86). Catalysed by ketol-acid reductoisomerase: ilvC.
(4) (R)-2,3-Dihydroxy-3-methylbutanoate => 3-Methyl-2-oxobutanoic acid. (R)-2,3-Dihydroxy-3-methylbutanoate <=> 3-Methyl-2-oxobutanoic acid + H2O (R04441, EC 4.2.1.9). Catalysed by dihydroxy-acid dehydratase: ilvD (E3U25_09905), ilvD (E3U25_23820).
(5) 3-Methyl-2-oxobutanoic acid <=> L-Valine. L-Valine + 2-Oxoglutarate <=> 3-Methyl-2-oxobutanoic acid + L-Glutamate (R01214, EC 2.6.1.42). Catalysed by branched-chain amino acid aminotransferase: E3U25_14360, E3U25_21080.
(6) New starting compound: 2-Oxobutanoate => (S)-2-Aceto-2-hydroxybutanoate. Pyruvate + 2-Oxobutanoate <=> (S)-2-Aceto-2-hydroxybutanoate + CO2 (R08648, EC 2.2.1.6). Catalysed by acetolactate synthase I/II/III large subunit: E3U25_00710, E3U25_11135, E3U25_22645, E3U25_23210; acetolactate synthase I/III small subunit: ilvN.
(7) (S)-2-Aceto-2-hydroxybutanoate <=> (R)-3-Hydroxy-3-methyl-2-oxopentanoate (R05069, EC 1.1.1.86). Catalysed by ketol-acid reductoisomerase: ilvC.
(8) (R)-3-Hydroxy-3-methyl-2-oxopentanoate => (R)-2,3-Dihydroxy-3-methylpentanoate. (R)-2,3-Dihydroxy-3-methylpentanoate + NADP+ <=> (R)-3-Hydroxy-3-methyl-2-oxopentanoate + NADPH + H+ (R05068, EC 1.1.1.86). Catalysed by ketol-acid reductoisomerase: ilvC.
(9) (R)-2,3-Dihydroxy-3-methylpentanoate => (S)-3-Methyl-2-oxopentanoic acid. (R)-2,3-Dihydroxy-3-methylpentanoate <=> (S)-3-Methyl-2-oxopentanoic acid + H2O (R05070, EC 4.2.1.9). Catalysed by dihydroxy-acid dehydratase: ilvD.
(10) (S)-3-Methyl-2-oxopentanoic acid <=> L-Isoleucine. L-Isoleucine + 2-Oxoglutarate <=> (S)-3-Methyl-2-oxopentanoic acid + L-Glutamate (R02199, EC 2.6.1.42). Catalysed by branched-chain amino acid aminotransferase: E3U25_14360, E3U25_21080.

[Citrate cycle, first carbon oxidation, oxaloacetate => 2-oxoglutarate (module M00010, complete in this genome)]
(1) Oxaloacetate + Acetyl-CoA => Citrate. Citrate + CoA <=> Acetyl-CoA + H2O + Oxaloacetate (R00351, EC 2.3.3.1). Catalysed by citrate synthase: gltA (E3U25_09020).
(2) Citrate => Isocitrate. Citrate <=> cis-Aconitate + H2O (R01325, EC 4.2.1.3). Catalysed by aconitate hydratase: acnA (E3U25_04165). Then: Isocitrate <=> cis-Aconitate + H2O (R01900, EC 4.2.1.3). Catalysed by aconitate hydratase: acnA. Alternatively: Citrate <=> Isocitrate (R01324, EC 4.2.1.3). Catalysed by aconitate hydratase: acnA.
(3) Isocitrate => 2-Oxoglutarate. Isocitrate + NADP+ <=> Oxalosuccinate + NADPH + H+ (R01899, EC 1.1.1.42). Catalysed by isocitrate dehydrogenase: E3U25_10770. Then: Oxalosuccinate <=> 2-Oxoglutarate + CO2 (R00268, EC 1.1.1.42). Catalysed by isocitrate dehydrogenase: E3U25_10770. Alternatively: Isocitrate + NADP+ <=> 2-Oxoglutarate + CO2 + NADPH + H+ (R00267, EC 1.1.1.42). Catalysed by isocitrate dehydrogenase: E3U25_10770.

[Ornithine biosynthesis, glutamate => ornithine (module M00028, complete in this genome)]
(1) L-Glutamate => N-Acetyl-L-glutamate. Acetyl-CoA + L-Glutamate <=> CoA + N-Acetyl-L-glutamate (R00259, EC 2.3.1.1). Catalysed by glutamate N-acetyltransferase / amino-acid N-acetyltransferase: argJ (E3U25_21105).
(2) N-Acetyl-L-glutamate => N-Acetyl-L-glutamate 5-phosphate. ATP + N-Acetyl-L-glutamate <=> ADP + N-Acetyl-L-glutamate 5-phosphate (R02649, EC 2.7.2.8). Catalysed by acetylglutamate kinase: argB (E3U25_23515).
(3) N-Acetyl-L-glutamate 5-phosphate => N-Acetyl-L-glutamate 5-semialdehyde. N-Acetyl-L-glutamate 5-semialdehyde + Orthophosphate + NADP+ <=> N-Acetyl-L-glutamate 5-phosphate + NADPH + H+ (R03443, EC 1.2.1.38). Catalysed by N-acetyl-gamma-glutamyl-phosphate reductase: E3U25_05000.
(4) N-Acetyl-L-glutamate 5-semialdehyde => N-Acetylornithine. N-Acetylornithine + 2-Oxoglutarate <=> N-Acetyl-L-glutamate 5-semialdehyde + L-Glutamate (R02283, EC 2.6.1.11). Catalysed by acetylornithine/N-succinyldiaminopimelate aminotransferase: E3U25_15905.
(5) N-Acetylornithine => L-Ornithine. N-Acetylornithine + H2O <=> Acetate + L-Ornithine (R00669, EC 3.5.1.16). Catalysed by acetylornithine deacetylase: E3U25_02985. Alternatively: N-Acetylornithine + L-Glutamate <=> L-Ornithine + N-Acetyl-L-glutamate (R02282, EC 2.3.1.35). Catalysed by glutamate N-acetyltransferase / amino-acid N-acetyltransferase: argJ.

[Leucine biosynthesis, 2-oxoisovalerate => 2-oxoisocaproate (module M00432, complete in this genome)]
(1) 3-Methyl-2-oxobutanoic acid + Acetyl-CoA => alpha-Isopropylmalate. alpha-Isopropylmalate + CoA <=> Acetyl-CoA + 3-Methyl-2-oxobutanoic acid + H2O (R01213, EC 2.3.3.13). Catalysed by 2-isopropylmalate synthase: E3U25_05320, E3U25_06370, leuA (E3U25_12645).
(2) alpha-Isopropylmalate => (2R,3S)-3-Isopropylmalate. alpha-Isopropylmalate <=> 2-Isopropylmaleate + H2O (R03968, EC 4.2.1.33). Catalysed by 3-isopropylmalate/(R)-2-methylmalate dehydratase large subunit: leuC (E3U25_21505); 3-isopropylmalate/(R)-2-methylmalate dehydratase small subunit: leuD (E3U25_21495). Then: (2R,3S)-3-Isopropylmalate <=> 2-Isopropylmaleate + H2O (R04001, EC 4.2.1.33). Catalysed by 3-isopropylmalate/(R)-2-methylmalate dehydratase large subunit: leuC; 3-isopropylmalate/(R)-2-methylmalate dehydratase small subunit: leuD.
(3) (2R,3S)-3-Isopropylmalate => 4-Methyl-2-oxopentanoate. (2R,3S)-3-Isopropylmalate + NAD+ <=> (2S)-2-Isopropyl-3-oxosuccinate + NADH + H+ (R04426, EC 1.1.1.85). Catalysed by 3-isopropylmalate dehydrogenase: leuB (E3U25_18320). Then: 4-Methyl-2-oxopentanoate + CO2 <=> (2S)-2-Isopropyl-3-oxosuccinate (R01652). Non-enzymatic.

[Isoleucine biosynthesis, pyruvate => 2-oxobutanoate (module M00535, partly present)]
(1) Pyruvate => (R)-2-Methylmalate. Reaction R07399. No gene is listed for this step.
(2) (R)-2-Methylmalate => 2-Methylmaleate. (R)-2-Methylmalate <=> 2-Methylmaleate + H2O (R03896, EC 4.2.1.35). Catalysed by 3-isopropylmalate/(R)-2-methylmalate dehydratase large subunit: leuC; 3-isopropylmalate/(R)-2-methylmalate dehydratase small subunit: leuD.
(3) 2-Methylmaleate => D-erythro-3-Methylmalate. 2-Methylmaleate + H2O <=> D-erythro-3-Methylmalate (R03898, EC 4.2.1.35). Catalysed by 3-isopropylmalate/(R)-2-methylmalate dehydratase large subunit: leuC; 3-isopropylmalate/(R)-2-methylmalate dehydratase small subunit: leuD.
(4) D-erythro-3-Methylmalate => 2-Oxobutanoate. 2-Oxobutanoate + CO2 + NADH + H+ <=> D-erythro-3-Methylmalate + NAD+ (R00994, EC 1.1.1.85). Catalysed by 3-isopropylmalate dehydrogenase: leuB.

[Further reactions]
- L-Aspartate => 4-Phospho-L-aspartate. ATP + L-Aspartate <=> ADP + 4-Phospho-L-aspartate (R00480, EC 2.7.2.4). Catalysed by aspartate kinase: E3U25_23455.
- 4-Phospho-L-aspartate => L-Aspartate 4-semialdehyde. L-Aspartate 4-semialdehyde + Orthophosphate + NADP+ <=> 4-Phospho-L-aspartate + NADPH + H+ (R02291, EC 1.2.1.11). Catalysed by aspartate-semialdehyde dehydrogenase: E3U25_20300.
- Links 2-Oxoglutarate + L-Phenylalanine and L-Glutamate + Phenylpyruvate. L-Phenylalanine + 2-Oxoglutarate <=> Phenylpyruvate + L-Glutamate (R00694, EC 2.6.1.1). Catalysed by aspartate aminotransferase: E3U25_02880, E3U25_10440; aspartate aminotransferase: E3U25_22625.
- Links 2-Oxoglutarate + L-Tyrosine and L-Glutamate + 3-(4-Hydroxyphenyl)pyruvate. L-Tyrosine + 2-Oxoglutarate <=> 3-(4-Hydroxyphenyl)pyruvate + L-Glutamate (R00734, EC 2.6.1.1). Catalysed by aspartate aminotransferase: E3U25_02880, E3U25_10440; aspartate aminotransferase: E3U25_22625.
- 2-Oxoglutarate => Succinyl-CoA. 2-Oxoglutarate + CoA + NAD+ <=> Succinyl-CoA + CO2 + NADH + H+ (R08549, EC 1.2.1.105). Catalysed by 2-oxoglutarate dehydrogenase E1 component: E3U25_22145; dihydrolipoyl dehydrogenase: lpdA (E3U25_22125), lpdA (E3U25_22545); 2-oxoglutarate dehydrogenase E2 component (dihydrolipoamide succinyltransferase): odhB (E3U25_22140).
- 2-Oxoadipate => Glutaryl-CoA. 2-Oxoadipate + CoA + NAD+ <=> Glutaryl-CoA + CO2 + NADH + H+ (R01933, EC 1.2.1.-). Catalysed by dihydrolipoyl dehydrogenase: lpdA; 2-oxoglutarate dehydrogenase E2 component (dihydrolipoamide succinyltransferase): odhB.
- Pyruvate => Acetyl-CoA. Pyruvate + CoA + NAD+ <=> Acetyl-CoA + CO2 + NADH + H+ (R00209, EC 1.2.1.104). Catalysed by pyruvate dehydrogenase E1 component subunit alpha: pdhA (E3U25_03845); pyruvate dehydrogenase E1 component subunit beta: E3U25_03840; dihydrolipoyl dehydrogenase: lpdA; pyruvate dehydrogenase E2 component (dihydrolipoyllysine-residue acetyltransferase): E3U25_03835.
- 3-Methyl-2-oxobutanoic acid => 2-Methylpropanoyl-CoA. 3-Methyl-2-oxobutanoic acid + CoA + NAD+ <=> 2-Methylpropanoyl-CoA + CO2 + NADH + H+ (R01210, EC 1.2.1.25). Catalysed by dihydrolipoyl dehydrogenase: lpdA.
- 2-Oxobutanoate <=> (S)-2-Aminobutanoate. (S)-2-Aminobutanoate + 2-Oxoglutarate <=> 2-Oxobutanoate + L-Glutamate (R10991, EC 2.6.1.42). Catalysed by branched-chain amino acid aminotransferase: E3U25_14360, E3U25_21080.
- (S)-3-Methyl-2-oxopentanoic acid => (S)-2-Methylbutanoyl-CoA. (S)-3-Methyl-2-oxopentanoic acid + CoA + NAD+ <=> (S)-2-Methylbutanoyl-CoA + CO2 + NADH + H+ (R03171, EC 1.2.1.25). Catalysed by dihydrolipoyl dehydrogenase: lpdA.
- Oxaloacetate <=> L-Aspartate. L-Aspartate + 2-Oxoglutarate <=> Oxaloacetate + L-Glutamate (R00355, EC 2.6.1.1). Catalysed by aspartate aminotransferase: E3U25_02880, E3U25_10440; aspartate aminotransferase: E3U25_22625.
- alpha-Isopropylmalate => (2R,3S)-3-Isopropylmalate. (2R,3S)-3-Isopropylmalate <=> alpha-Isopropylmalate (R10170, EC 4.2.1.33). Catalysed by 3-isopropylmalate/(R)-2-methylmalate dehydratase large subunit: leuC; 3-isopropylmalate/(R)-2-methylmalate dehydratase small subunit: leuD.
- (2R,3S)-3-Isopropylmalate => 4-Methyl-2-oxopentanoate. (2R,3S)-3-Isopropylmalate + NAD+ <=> 4-Methyl-2-oxopentanoate + CO2 + NADH + H+ (R10052, EC 1.1.1.85). Catalysed by 3-isopropylmalate dehydrogenase: leuB.
- 4-Methyl-2-oxopentanoate <=> L-Leucine. L-Leucine + 2-Oxoglutarate <=> 4-Methyl-2-oxopentanoate + L-Glutamate (R01090, EC 2.6.1.42). Catalysed by branched-chain amino acid aminotransferase: E3U25_14360, E3U25_21080.
- 4-Methyl-2-oxopentanoate => 3-Methylbutanoyl-CoA. 4-Methyl-2-oxopentanoate + CoA + NAD+ <=> 3-Methylbutanoyl-CoA + CO2 + NADH + H+ (R01651, EC 1.2.1.25). Catalysed by dihydrolipoyl dehydrogenase: lpdA.
- L-Alanine <=> Pyruvate. L-Alanine + Glyoxylate <=> Pyruvate + Glycine (R00369, EC 2.6.1.44). Catalysed by alanine-glyoxylate transaminase / serine-glyoxylate transaminase / serine-pyruvate transaminase: E3U25_05160, E3U25_16735.
- 2-(2'-Methylthio)ethylmalic acid <=> 3-(2'-Methylthio)ethylmalic acid (R08620, EC 4.2.1.170). Catalysed by 3-isopropylmalate/(R)-2-methylmalate dehydratase large subunit: leuC.
- Links 2-Oxo-5-methylthiopentanoic acid and Homomethionine. 2-Oxo-5-methylthiopentanoic acid + L-Amino acid <=> Homomethionine + 2-Oxo acid (R08622, EC 2.6.1.-). Catalysed by branched-chain amino acid aminotransferase: E3U25_14360, E3U25_21080.
- 2-(3'-Methylthio)propylmalic acid <=> 3-(3'-Methylthio)propylmalic acid (R08624, EC 4.2.1.170). Catalysed by 3-isopropylmalate/(R)-2-methylmalate dehydratase large subunit: leuC.
- Links 2-Oxo-6-methylthiohexanoic acid and Dihomomethionine. 2-Oxo-6-methylthiohexanoic acid + L-Amino acid <=> Dihomomethionine + 2-Oxo acid (R08626, EC 2.6.1.-). Catalysed by branched-chain amino acid aminotransferase: E3U25_14360, E3U25_21080.
- 2-(4'-Methylthio)butylmalic acid <=> 3-(4'-Methylthio)butylmalic acid (R08628, EC 4.2.1.170). Catalysed by 3-isopropylmalate/(R)-2-methylmalate dehydratase large subunit: leuC.
- 2-(5'-Methylthio)pentylmalic acid <=> 3-(5'-Methylthio)pentylmalic acid (R08634, EC 4.2.1.170). Catalysed by 3-isopropylmalate/(R)-2-methylmalate dehydratase large subunit: leuC.
- 2-(6'-Methylthio)hexylmalic acid <=> 3-(6'-Methylthio)hexylmalic acid (R08641, EC 4.2.1.170). Catalysed by 3-isopropylmalate/(R)-2-methylmalate dehydratase large subunit: leuC.
- 2-(7'-Methylthio)heptylmalic acid <=> 3-(7'-Methylthio)heptylmalic acid (R08645, EC 4.2.1.170). Catalysed by 3-isopropylmalate/(R)-2-methylmalate dehydratase large subunit: leuC.

[Modules complete in this genome]
- Valine/isoleucine biosynthesis, pyruvate => valine / 2-oxobutanoate => isoleucine (M00019)
- Ornithine biosynthesis, glutamate => ornithine (M00028)
- Citrate cycle, first carbon oxidation, oxaloacetate => 2-oxoglutarate (M00010)
- Citrate cycle, second carbon oxidation, 2-oxoglutarate => oxaloacetate (M00011)
- Leucine biosynthesis, 2-oxoisovalerate => 2-oxoisocaproate (M00432)
- Pyruvate oxidation, pyruvate => acetyl-CoA (M00307)
